AGORA2 Escherichia coli KTE50: Phenylpropanoid biosynthesis
Organism: Escherichia coli KTE50
4 reactions and 2 genes.

- Coniferaldehyde + H2O + NADP+ <-> Ferulate + 2 H+ + NADPH in the cytosol. Coniferyl aldehyde:NADP oxidoreductase, encoded by A1S9_RS09115 or WP_001558992.1.
- Coniferaldehyde + H2O + NAD+ <-> Ferulate + 2 H+ + NADH in the cytosol. Coniferyl aldehyde:NAD oxidoreductase, encoded by A1S9_RS09115 or WP_001558992.1.
- H2O + NADP+ + Sinapaldehyde <-> 2 H+ + NADPH + Sinapate in the cytosol. sinapoyl aldehyde:NADP oxidoreductase, encoded by WP_001558992.1 or A1S9_RS09115.
- H2O + NAD+ + Sinapaldehyde <-> 2 H+ + NADH + Sinapate in the cytosol. sinapoyl aldehyde:NAD oxidoreductase, encoded by A1S9_RS09115 or WP_001558992.1.

Genes: A1S9_RS09115, WP_001558992.1